# Biosynthesis of secondary metabolites - Synechococcus elongatus PCC6301 (part 2 of 2)
KEGG pathway syc01110
Organism: Synechococcus elongatus PCC6301 (Prokaryotes > Bacteria > Cyanobacteriota > Synechococcus)
Projected from a reference pathway through KEGG orthologs, so not all of it need apply to this organism.

Further reactions
  D-Fructose 6-phosphate <=> D-Mannose 6-phosphate. D-Mannose 6-phosphate <=> D-Fructose 6-phosphate (R00772, EC 5.3.1.8). Catalysed by mannose-1-phosphate guanylyltransferase / mannose-6-phosphate isomerase: manC (syc0065_d).
  D-Mannose 6-phosphate <=> D-Mannose 1-phosphate (R01818, EC 5.4.2.8). Catalysed by mannose-1-phosphate guanylyltransferase / phosphomannomutase: syc1022_c.
  D-Mannose 1-phosphate <=> GDP-mannose. GTP + D-Mannose 1-phosphate <=> Diphosphate + GDP-mannose (R00885, EC 2.7.7.13). Catalysed by mannose-1-phosphate guanylyltransferase / mannose-6-phosphate isomerase: manC; mannose-1-phosphate guanylyltransferase / phosphomannomutase: syc1022_c.
  Uroporphyrinogen III <=> Precorrin 2. 2 S-Adenosyl-L-methionine + Uroporphyrinogen III <=> 2 S-Adenosyl-L-homocysteine + Precorrin 2 (R03194, EC 2.1.1.107). Catalysed by uroporphyrin-III C-methyltransferase: cobA (syc1242_c), cobA (syc1500_d).
  Anthraniloyl-CoA <=> 2-Methylquinolin-4-ol. Anthraniloyl-CoA + 2 Malonyl-CoA <=> 2-Methylquinolin-4-ol + 3 CO2 + 3 CoA (R12049, EC 2.3.1.-). Catalysed by acyl carrier protein: syc0985_c.
  Indoleglycerol phosphate <=> Indole. Indoleglycerol phosphate <=> Indole + D-Glyceraldehyde 3-phosphate (R02340, EC 4.2.1.20). Catalysed by tryptophan synthase alpha chain: trpA; tryptophan synthase beta chain: trpB.
  L-Methionine <=> S-Adenosyl-L-methionine. Orthophosphate + Diphosphate + S-Adenosyl-L-methionine <=> ATP + L-Methionine + H2O (R00177, EC 2.5.1.6). Catalysed by S-adenosylmethionine synthetase: metK (syc1641_d).
  Acetyl-CoA + Oxaloacetate <=> Citrate. Citrate + CoA <=> Acetyl-CoA + H2O + Oxaloacetate (R00351, EC 2.3.3.5). Catalysed by 2-methylcitrate synthase: gltA (syc0912_d).
  Citrate <=> cis-Aconitate. Citrate <=> cis-Aconitate + H2O (R01325, EC 4.2.1.3). Catalysed by aconitate hydratase 2 / 2-methylisocitrate dehydratase: acnB (syc0637_d).
  cis-Aconitate <=> Isocitrate. Isocitrate <=> cis-Aconitate + H2O (R01900, EC 4.2.1.3). Catalysed by aconitate hydratase 2 / 2-methylisocitrate dehydratase: acnB.
  delta-Carotene <=> alpha-Carotene (R06962, EC 5.5.1.19). Catalysed by lycopene beta-cyclase: crtL.
  L-Arogenate <=> L-Tyrosine. L-Arogenate + NADP+ <=> L-Tyrosine + CO2 + NADPH + H+ (R00733, EC 1.3.1.78). Catalysed by arogenate dehydrogenase (NADP+): tyrA (syc0868_c).
  L-Arogenate <=> L-Phenylalanine. L-Arogenate <=> L-Phenylalanine + H2O + CO2 (R00691, EC 4.2.1.51). Catalysed by prephenate dehydratase: pheA.
  2-Methyl-6-solanyl-1,4-benzoquinol <=> Plastoquinol-9. S-Adenosyl-L-methionine + 2-Methyl-6-solanyl-1,4-benzoquinol <=> S-Adenosyl-L-homocysteine + Plastoquinol-9 (R10709, EC 2.1.1.295). Catalysed by MPBQ/MSBQ methyltransferase: syc0927_c.
  trans,trans-Farnesyl diphosphate <=> di-trans,poly-cis-Undecaprenyl diphosphate. trans,trans-Farnesyl diphosphate + 8 Isopentenyl diphosphate <=> di-trans,poly-cis-Undecaprenyl diphosphate + 8 Diphosphate (R06447, EC 2.5.1.31). Catalysed by undecaprenyl diphosphate synthase: uppS (syc1249_c).
  Acyl-carrier protein + Malonyl-CoA <=> Malonyl-[acyl-carrier protein]. Malonyl-CoA + Acyl-carrier protein <=> CoA + Malonyl-[acyl-carrier protein] (R01626, EC 2.3.1.39). Catalysed by [acyl-carrier-protein] S-malonyltransferase: syc0101_c.
  Acetyl-CoA <=> Malonyl-CoA. ATP + Acetyl-CoA + HCO3- <=> ADP + Orthophosphate + Malonyl-CoA (R00742, EC 6.4.1.2). Catalysed by acetyl-CoA carboxylase, biotin carboxylase subunit: accC (syc0177_c); acetyl-CoA carboxylase carboxyl transferase subunit alpha: accA (syc0052_d); acetyl-CoA carboxylase carboxyl transferase subunit beta: accD (syc2139_c); acetyl-CoA carboxylase biotin carboxyl carrier protein: accB (syc1546_d).
  Acetaldehyde <=> Acetate. Acetaldehyde + NAD+ + H2O <=> Acetate + NADH + H+ (R00710, EC 1.2.1.3). Catalysed by aldehyde dehydrogenase (NAD+): syc1030_d.
  Acetate <=> Acetyl-CoA. ATP + Acetate + CoA <=> AMP + Diphosphate + Acetyl-CoA (R00235, EC 6.2.1.1). Catalysed by acetyl-CoA synthetase: syc0203_c.
  cis-beta-D-Glucosyl-2-hydroxycinnamate <=> cis-2-Hydroxycinnamate. cis-beta-D-Glucosyl-2-hydroxycinnamate + H2O <=> cis-2-Hydroxycinnamate + D-Glucose (R04998, EC 3.2.1.21). Catalysed by beta-glucosidase: bgl (syc1159_d).
  Malonyl-CoA <=> Dodecanoyl-[acyl-carrier protein]. Malonyl-CoA + Acetyl-CoA <=> Dodecanoyl-[acyl-carrier protein] (R11671). Catalysed by 3-oxoacyl-[acyl-carrier protein] reductase: fabG (syc0845_c); enoyl-[acyl-carrier protein] reductase I: fabI (syc1378_d); [acyl-carrier-protein] S-malonyltransferase: syc0101_c.
  L-Aspartate <=> Oxaloacetate. L-Aspartate + 2-Oxoglutarate <=> Oxaloacetate + L-Glutamate (R00355, EC 2.6.1.1). Catalysed by aspartate aminotransferase: aspC.
  Pyruvate <=> Phosphoenolpyruvate. ATP + Pyruvate + H2O <=> AMP + Phosphoenolpyruvate + Orthophosphate (R00199, EC 2.7.9.2). Catalysed by pyruvate, water dikinase: ppsA (syc0756_d).
  Pyruvate <=> Phosphoenolpyruvate. ATP + Pyruvate <=> ADP + Phosphoenolpyruvate (R00200, EC 2.7.1.40). Catalysed by pyruvate kinase: pyk (syc1406_d).
  Pyruvate <=> Acetyl-CoA. Pyruvate + CoA + NAD+ <=> Acetyl-CoA + CO2 + NADH + H+ (R00209, EC 1.2.1.104). Catalysed by pyruvate dehydrogenase E1 component subunit alpha: pdhA (syc2150_c); pyruvate dehydrogenase E1 component subunit beta: pdhB (syc1362_d); dihydrolipoyl dehydrogenase: phdD; pyruvate dehydrogenase E2 component (dihydrolipoyllysine-residue acetyltransferase): pdhC (syc0481_c).
  Pyruvate <=> Acetyl-CoA. 2 Reduced ferredoxin + Acetyl-CoA + CO2 + 2 H+ <=> 2 Oxidized ferredoxin + Pyruvate + CoA (R01196, EC 1.2.7.1). Catalysed by pyruvate-ferredoxin/flavodoxin oxidoreductase: nifJ (syc1721_c).
  4-Coumarate <=> 4-Hydroxystyrene. 4-Coumarate <=> 4-Hydroxystyrene + CO2 (R02952, EC 4.1.1.102). Catalysed by flavin prenyltransferase: ubiX.
  Sinapyl alcohol <=> Syringyl lignin (R03919, EC 1.11.1.21). Catalysed by catalase-peroxidase: katG (syc2431_d).
  Dopamine <=> 3,4-Dihydroxyphenylacetaldehyde. Dopamine + H2O + Oxygen <=> 3,4-Dihydroxyphenylacetaldehyde + Ammonia + Hydrogen peroxide (R04300, EC 1.4.3.4). Catalysed by monoamine oxidase: syc1144_c.
  L-Tyrosine <=> 3-(4-Hydroxyphenyl)pyruvate. L-Tyrosine + 2-Oxoglutarate <=> 3-(4-Hydroxyphenyl)pyruvate + L-Glutamate (R00734, EC 2.6.1.1, 2.6.1.9). Catalysed by aspartate aminotransferase: aspC; histidinol-phosphate aminotransferase: hisC.
  Coniferyl alcohol <=> Guaiacyl lignin (R02596, EC 1.11.1.21). Catalysed by catalase-peroxidase: katG.
  4-Coumaryl alcohol <=> p-Hydroxyphenyl lignin (R04007, EC 1.11.1.21). Catalysed by catalase-peroxidase: katG.
  Geranylgeranyl diphosphate <=> Phytyl diphosphate. Geranylgeranyl diphosphate + 3 H+ + 3 NADPH <=> Phytyl diphosphate + 3 NADP+ (R02063, EC 1.3.1.83). Catalysed by geranylgeranyl diphosphate/geranylgeranyl-bacteriochlorophyllide a reductase: chlP (syc1129_d).
  Geranylgeranyl diphosphate <=> all-trans-Nonaprenyl diphosphate. Geranylgeranyl diphosphate + 5 Isopentenyl diphosphate <=> all-trans-Nonaprenyl diphosphate + 5 Diphosphate (R09251, EC 2.5.1.85). Catalysed by all-trans-nonaprenyl-diphosphate synthase: sds (syc1741_c).
  all-trans-Neurosporene <=> beta-Zeacarotene (R04801, EC 5.5.1.19). Catalysed by lycopene beta-cyclase: crtL.
  Dimethylallyl diphosphate <=> tRNA containing 6-isopentenyladenosine. Dimethylallyl diphosphate + tRNA adenine <=> Diphosphate + tRNA containing 6-isopentenyladenosine (R01122, EC 2.5.1.75). Catalysed by tRNA dimethylallyltransferase: miaA (syc1616_d).
  Dimethylallyl diphosphate <=> 1-Hydroxy-2-methyl-2-butenyl 4-diphosphate. Dimethylallyl diphosphate + 2 Oxidized ferredoxin + H2O <=> 1-Hydroxy-2-methyl-2-butenyl 4-diphosphate + 2 Reduced ferredoxin + 2 H+ (R08210, EC 1.17.7.4). Catalysed by 4-hydroxy-3-methylbut-2-en-1-yl diphosphate reductase: lytB.
  L-Valine <=> 3-Methyl-2-oxobutanoic acid. L-Valine + Pyruvate <=> 3-Methyl-2-oxobutanoic acid + L-Alanine (R01215, EC 2.6.1.66). Catalysed by valine--pyruvate aminotransferase: syc1840_c.
  2-Oxoglutarate <=> Succinyl-CoA. 2-Oxoglutarate + CoA + NAD+ <=> Succinyl-CoA + CO2 + NADH + H+ (R08549, EC 1.2.1.105). Catalysed by dihydrolipoyl dehydrogenase: phdD.
  L-Glutamate <=> L-Glutamyl 5-phosphate. ATP + L-Glutamate <=> ADP + L-Glutamyl 5-phosphate (R00239, EC 2.7.2.11). Catalysed by glutamate 5-kinase: syc1900_c.
  L-Glutamate <=> N-Acetyl-L-glutamate. Acetyl-CoA + L-Glutamate <=> CoA + N-Acetyl-L-glutamate (R00259, EC 2.3.1.1). Catalysed by glutamate N-acetyltransferase / amino-acid N-acetyltransferase: argJ (syc2199_d).
  N-Acetyl-L-glutamate <=> N-Acetyl-L-glutamate 5-phosphate. ATP + N-Acetyl-L-glutamate <=> ADP + N-Acetyl-L-glutamate 5-phosphate (R02649, EC 2.7.2.8). Catalysed by acetylglutamate kinase: argB (syc2482_c).
  Uroporphyrinogen I <=> Coproporphyrinogen I. Uroporphyrinogen I <=> Coproporphyrinogen I + 4 CO2 (R04972, EC 4.1.1.37). Catalysed by uroporphyrinogen decarboxylase: hemE.
  Protoporphyrin <=> Magnesium protoporphyrin. ATP + Protoporphyrin + Magnesium cation + H2O <=> ADP + Orthophosphate + Magnesium protoporphyrin + 2 H+ (R03877, EC 6.6.1.1). Catalysed by magnesium chelatase subunit H: chlH (syc1955_c); magnesium chelatase subunit D: chlD (syc1825_c); magnesium chelatase subunit I: chlI (syc0940_c).
  Magnesium protoporphyrin <=> Magnesium protoporphyrin monomethyl ester. S-Adenosyl-L-methionine + Magnesium protoporphyrin <=> S-Adenosyl-L-homocysteine + Magnesium protoporphyrin monomethyl ester (R04237, EC 2.1.1.11). Catalysed by magnesium-protoporphyrin O-methyltransferase: chlM (syc1079_d).
  Magnesium protoporphyrin monomethyl ester <=> 13(1)-Hydroxy-magnesium-protoporphyrin IX 13-monomethyl ester. Magnesium protoporphyrin monomethyl ester + NADPH + H+ + Oxygen <=> 13(1)-Hydroxy-magnesium-protoporphyrin IX 13-monomethyl ester + NADP+ + H2O (R06265, EC 1.14.13.81). Catalysed by magnesium-protoporphyrin IX monomethyl ester (oxidative) cyclase: ycf59 (syc2188_d).
  13(1)-Hydroxy-magnesium-protoporphyrin IX 13-monomethyl ester <=> 13(1)-Oxo-magnesium-protoporphyrin IX 13-monomethyl ester. 13(1)-Hydroxy-magnesium-protoporphyrin IX 13-monomethyl ester + NADPH + H+ + Oxygen <=> 13(1)-Oxo-magnesium-protoporphyrin IX 13-monomethyl ester + NADP+ + 2 H2O (R06266, EC 1.14.13.81). Catalysed by magnesium-protoporphyrin IX monomethyl ester (oxidative) cyclase: ycf59.
  13(1)-Oxo-magnesium-protoporphyrin IX 13-monomethyl ester <=> Divinylprotochlorophyllide. 13(1)-Oxo-magnesium-protoporphyrin IX 13-monomethyl ester + NADPH + H+ + Oxygen <=> Divinylprotochlorophyllide + NADP+ + 2 H2O (R06267, EC 1.14.13.81). Catalysed by magnesium-protoporphyrin IX monomethyl ester (oxidative) cyclase: ycf59.
  Biliverdin <=> (3Z)-Phycocyanobilin. Biliverdin + 4 Reduced ferredoxin <=> (3Z)-Phycocyanobilin + 4 Oxidized ferredoxin (R05817, EC 1.3.7.5). Catalysed by phycocyanobilin:ferredoxin oxidoreductase: syc0325_d.
  Heme <=> Heme O. Heme + H2O + trans,trans-Farnesyl diphosphate <=> Heme O + Diphosphate (R07411, EC 2.5.1.141). Catalysed by heme o synthase: ctaB (syc1510_d).
  Heme O <=> Heme A. Heme O + H2O + 2 Acceptor <=> Heme A + 2 Reduced acceptor (R07412, EC 1.17.99.9). Catalysed by heme a synthase: syc1509_d.
  Heme <=> Biliverdin. Heme + 6 Reduced ferredoxin + 3 Oxygen + 6 H+ <=> Biliverdin + Fe2+ + CO + 6 Oxidized ferredoxin + 3 H2O (R11579, EC 1.14.15.20). Catalysed by heme oxygenase (biliverdin-producing, ferredoxin): ho1 (syc2236_c).
  3-Phospho-D-glycerate <=> 3-Phospho-D-glyceroyl phosphate. ATP + 3-Phospho-D-glycerate <=> ADP + 3-Phospho-D-glyceroyl phosphate (R01512, EC 2.7.2.3). Catalysed by phosphoglycerate kinase: syc0433_c.
  3-Phospho-D-glycerate <=> 3-Phosphonooxypyruvate. 3-Phospho-D-glycerate + NAD+ <=> 3-Phosphonooxypyruvate + NADH + H+ (R01513, EC 1.1.1.95). Catalysed by D-3-phosphoglycerate dehydrogenase / 2-oxoglutarate reductase: serA (syc2486_c).
  L-Homocysteine <=> L-Methionine. 5-Methyltetrahydrofolate + L-Homocysteine <=> Tetrahydrofolate + L-Methionine (R00946, EC 2.1.1.13). Catalysed by 5-methyltetrahydrofolate--homocysteine methyltransferase: metH (syc0184_c).
  2-(2'-Methylthio)ethylmalic acid <=> 3-(2'-Methylthio)ethylmalic acid (R08620, EC 4.2.1.170). Catalysed by 3-isopropylmalate/(R)-2-methylmalate dehydratase large subunit: leuC.
  2-Oxo-5-methylthiopentanoic acid <=> Homomethionine. 2-Oxo-5-methylthiopentanoic acid + L-Amino acid <=> Homomethionine + 2-Oxo acid (R08622, EC 2.6.1.-). Catalysed by branched-chain amino acid aminotransferase: livE.
  2-Phospho-D-glycerate <=> Phosphoenolpyruvate. 2-Phospho-D-glycerate <=> Phosphoenolpyruvate + H2O (R00658, EC 4.2.1.11). Catalysed by enolase 1/2/3: eno (syc0886_c).
  2-Phospho-D-glycerate <=> 3-Phospho-D-glycerate (R01518, EC 5.4.2.12). Catalysed by 2,3-bisphosphoglycerate-independent phosphoglycerate mutase: pgm (syc1049_d).
  Ammonia <=> L-Glutamine. L-Glutamine + H2O <=> L-Glutamate + Ammonia (R00256, EC 3.5.1.2, 6.3.5.5). Catalysed by carbamoyl-phosphate synthase large subunit: pyrA; carbamoyl-phosphate synthase small subunit: carA; phosphoribosylformylglycinamidine synthase subunit PurQ / glutaminase: purL (syc0720_c).
  L-Proline <=> (S)-1-Pyrroline-5-carboxylate. L-Proline + NAD+ <=> (S)-1-Pyrroline-5-carboxylate + NADH + H+ (R01248, EC 1.5.1.2). Catalysed by pyrroline-5-carboxylate reductase: proC (syc2035_d).
  L-Proline <=> (S)-1-Pyrroline-5-carboxylate. L-Proline + NADP+ <=> (S)-1-Pyrroline-5-carboxylate + NADPH + H+ (R01251, EC 1.5.1.2). Catalysed by pyrroline-5-carboxylate reductase: proC.
  Links Glycerol and Glycerone. Glycerol + NAD+ <=> Glycerone + NADH + H+ (R01034, EC 1.1.1.6). Catalysed by glycerol dehydrogenase: gldA (syc2433_d).
  Links D-Glyceraldehyde and D-Glycerate. D-Glyceraldehyde + NAD+ + H2O <=> D-Glycerate + NADH + H+ (R01752, EC 1.2.1.3). Catalysed by aldehyde dehydrogenase (NAD+): syc1030_d.
  Phosphatidate <=> CDP-diacylglycerol. CTP + Phosphatidate <=> Diphosphate + CDP-diacylglycerol (R01799, EC 2.7.7.41). Catalysed by phosphatidate cytidylyltransferase: cdsA (syc1121_d).
  Phosphatidate <=> 1-Acyl-sn-glycerol 3-phosphate. Phosphatidate + CoA <=> 1-Acyl-sn-glycerol 3-phosphate + Acyl-CoA (R02241, EC 2.3.1.51). Catalysed by 1-acyl-sn-glycerol-3-phosphate acyltransferase: plsC (syc0100_c).
  1,2-Diacyl-sn-glycerol <=> Phosphatidate. ATP + 1,2-Diacyl-sn-glycerol <=> ADP + Phosphatidate (R02240, EC 2.7.1.107). Catalysed by diacylglycerol kinase (ATP): dgkA (syc1114_d).
  Links 1,2-Diacyl-sn-glycerol and Sulfoquinovosyldiacylglycerol. UDP-6-sulfoquinovose + 1,2-Diacyl-sn-glycerol <=> Sulfoquinovosyldiacylglycerol + UDP (R06867). Catalysed by sulfoquinovosyltransferase: sqdX (syc0944_c).
  ADP <=> ATP. ATP + NDP <=> ADP + Nucleoside triphosphate (R00331, EC 2.7.4.6). Catalysed by nucleoside-diphosphate kinase: ndk (syc1609_d).
  L-Glutamate 5-semialdehyde <=> L-Glutamyl 5-phosphate. L-Glutamate 5-semialdehyde + Orthophosphate + NADP+ <=> L-Glutamyl 5-phosphate + NADPH + H+ (R03313, EC 1.2.1.41). Catalysed by glutamate-5-semialdehyde dehydrogenase: proA (syc1833_c), proA (syc1855_d).
  N-Acetyl-L-glutamate 5-semialdehyde <=> N-Acetyl-L-glutamate 5-phosphate. N-Acetyl-L-glutamate 5-semialdehyde + Orthophosphate + NADP+ <=> N-Acetyl-L-glutamate 5-phosphate + NADPH + H+ (R03443, EC 1.2.1.38). Catalysed by N-acetyl-gamma-glutamyl-phosphate reductase: argC (syc0123_c).
  S-Adenosylmethioninamine + Putrescine <=> Spermidine. S-Adenosylmethioninamine + Putrescine <=> 5'-Methylthioadenosine + Spermidine (R01920, EC 2.5.1.16). Catalysed by spermidine synthase: syc0896_c.
  sn-Glycerol 3-phosphate <=> 1-Acyl-sn-glycerol 3-phosphate. Acyl phosphate + sn-Glycerol 3-phosphate <=> 1-Acyl-sn-glycerol 3-phosphate + Orthophosphate (R12241, EC 2.3.1.275). Catalysed by acyl phosphate:glycerol-3-phosphate acyltransferase: syc2036_c.
  D-Ribulose 5-phosphate <=> D-Xylulose 5-phosphate (R01529, EC 5.1.3.1). Catalysed by ribulose-phosphate 3-epimerase: rpe (syc0920_c).
  2-Polyprenyl-6-methoxyphenol <=> 2-Polyprenyl-6-methoxy-1,4-benzoquinone. 2-Polyprenyl-6-methoxyphenol + Oxygen <=> 2-Polyprenyl-6-methoxy-1,4-benzoquinone + H2O (R08773, EC 1.14.13.-). Catalysed by 2-octaprenyl-6-methoxyphenol hydroxylase: ubiH.
  D-Fructose 6-phosphate <=> D-Fructose 1,6-bisphosphate. ATP + D-Fructose 6-phosphate <=> ADP + D-Fructose 1,6-bisphosphate (R00756, EC 2.7.1.11). Catalysed by ATP-dependent phosphofructokinase / diphosphate-dependent phosphofructokinase: pfkA (syc0931_d).
  D-Fructose 1,6-bisphosphate <=> Glycerone phosphate + D-Glyceraldehyde 3-phosphate (R01068, EC 4.1.2.13). Catalysed by fructose-bisphosphate aldolase, class II: syc0113_c.
  D-Glyceraldehyde 3-phosphate <=> Glycerone phosphate (R01015, EC 5.3.1.1). Catalysed by triosephosphate isomerase (TIM): tpi (syc0290_d).
  D-Glyceraldehyde 3-phosphate <=> 3-Phospho-D-glyceroyl phosphate. D-Glyceraldehyde 3-phosphate + Orthophosphate + NAD+ <=> 3-Phospho-D-glyceroyl phosphate + NADH + H+ (R01061, EC 1.2.1.12, 1.2.1.59). Catalysed by glyceraldehyde 3-phosphate dehydrogenase (phosphorylating): gap1 (syc1268_d); glyceraldehyde-3-phosphate dehydrogenase (NAD(P)+) (phosphorylating): gap2 (syc2349_c).
  D-Glyceraldehyde 3-phosphate <=> 3-Phospho-D-glyceroyl phosphate. D-Glyceraldehyde 3-phosphate + Orthophosphate + NADP+ <=> 3-Phospho-D-glyceroyl phosphate + NADPH + H+ (R01063, EC 1.2.1.59). Catalysed by glyceraldehyde-3-phosphate dehydrogenase (NAD(P)+) (phosphorylating): gap2.
  D-Glyceraldehyde 3-phosphate + D-Fructose 6-phosphate <=> D-Erythrose 4-phosphate + D-Xylulose 5-phosphate. D-Fructose 6-phosphate + D-Glyceraldehyde 3-phosphate <=> D-Erythrose 4-phosphate + D-Xylulose 5-phosphate (R01067, EC 2.2.1.1). Catalysed by transketolase: tktA (syc0983_c).
  D-Glyceraldehyde 3-phosphate + Sedoheptulose 7-phosphate <=> D-Xylulose 5-phosphate + D-Ribose 5-phosphate. Sedoheptulose 7-phosphate + D-Glyceraldehyde 3-phosphate <=> D-Ribose 5-phosphate + D-Xylulose 5-phosphate (R01641, EC 2.2.1.1). Catalysed by transketolase: tktA.
  D-Ribose 5-phosphate <=> 5-Phospho-alpha-D-ribose 1-diphosphate. ATP + D-Ribose 5-phosphate <=> AMP + 5-Phospho-alpha-D-ribose 1-diphosphate (R01049, EC 2.7.6.1). Catalysed by ribose-phosphate pyrophosphokinase: kprS (syc1979_c).
  D-Ribose 5-phosphate <=> D-Ribulose 5-phosphate (R01056, EC 5.3.1.6). Catalysed by ribose 5-phosphate isomerase A: rpiA (syc0939_d).
  D-Glyceraldehyde 3-phosphate + Sedoheptulose 7-phosphate <=> D-Erythrose 4-phosphate + D-Fructose 6-phosphate. Sedoheptulose 7-phosphate + D-Glyceraldehyde 3-phosphate <=> D-Erythrose 4-phosphate + D-Fructose 6-phosphate (R08575, EC 2.2.1.2). Catalysed by transaldolase: tal (syc1803_d).
  D-Fructose 6-phosphate <=> D-Fructose 1,6-bisphosphate. D-Fructose 1,6-bisphosphate + H2O <=> D-Fructose 6-phosphate + Orthophosphate (R00762, EC 3.1.3.11). Catalysed by fructose-1,6-bisphosphatase I: fbpI (syc1767_d); fructose-1,6-bisphosphatase II / sedoheptulose-1,7-bisphosphatase: glpX (syc1015_d).
  D-Fructose 6-phosphate <=> D-Fructose 1,6-bisphosphate. Diphosphate + D-Fructose 6-phosphate <=> Orthophosphate + D-Fructose 1,6-bisphosphate (R00764, EC 2.7.1.90). Catalysed by ATP-dependent phosphofructokinase / diphosphate-dependent phosphofructokinase: pfkA.
  2-Oxoadipate <=> Glutaryl-CoA. 2-Oxoadipate + CoA + NAD+ <=> Glutaryl-CoA + CO2 + NADH + H+ (R01933, EC 1.2.1.-). Catalysed by dihydrolipoyl dehydrogenase: phdD.
  Indole <=> L-Tryptophan. L-Serine + Indole <=> L-Tryptophan + H2O (R00674, EC 4.2.1.20). Catalysed by tryptophan synthase alpha chain: trpA; tryptophan synthase beta chain: trpB.
  S-Adenosyl-L-methionine <=> S-Adenosylmethioninamine. S-Adenosyl-L-methionine + H+ <=> S-Adenosylmethioninamine + CO2 (R00178, EC 4.1.1.50). Catalysed by S-adenosylmethionine decarboxylase: syc1849_d, syc2050_d.
  L-Arginine <=> Agmatine. L-Arginine <=> Agmatine + CO2 (R00566, EC 4.1.1.19). Catalysed by arginine decarboxylase: syc0510_c.
  Isocitrate <=> Oxalosuccinate. Isocitrate + NADP+ <=> Oxalosuccinate + NADPH + H+ (R01899, EC 1.1.1.42). Catalysed by isocitrate dehydrogenase: icd (syc2372_d).
  Oxalosuccinate <=> 2-Oxoglutarate. Oxalosuccinate <=> 2-Oxoglutarate + CO2 (R00268, EC 1.1.1.42). Catalysed by isocitrate dehydrogenase: icd.
  (S)-Malate <=> Fumarate. (S)-Malate <=> Fumarate + H2O (R01082, EC 4.2.1.2). Catalysed by fumarate hydratase, class II: syc0538_d.
  D-Glucose 1-phosphate <=> alpha-D-Glucose 6-phosphate (R00959, EC 5.4.2.2). Catalysed by phosphoglucomutase: syc1350_d.
  alpha-D-Glucose 6-phosphate <=> beta-D-Glucose 6-phosphate (R02739, EC 5.1.3.15, 5.3.1.9). Catalysed by glucose-6-phosphate 1-epimerase: syc0694_d; glucose-6-phosphate isomerase: pgi (syc2066_c).
  beta-D-Glucose 6-phosphate <=> D-Glucono-1,5-lactone 6-phosphate. beta-D-Glucose 6-phosphate + NADP+ <=> D-Glucono-1,5-lactone 6-phosphate + NADPH + H+ (R02736, EC 1.1.1.363, 1.1.1.49). Catalysed by glucose-6-phosphate 1-dehydrogenase: zwf (syc1768_d).
  D-Glucono-1,5-lactone 6-phosphate <=> 6-Phospho-D-gluconate. D-Glucono-1,5-lactone 6-phosphate + H2O <=> 6-Phospho-D-gluconate (R02035, EC 3.1.1.31). Catalysed by 6-phosphogluconolactonase: devB (syc0992_c).
  6-Phospho-D-gluconate <=> D-Ribulose 5-phosphate. 6-Phospho-D-gluconate + NADP+ <=> D-Ribulose 5-phosphate + CO2 + NADPH + H+ (R01528, EC 1.1.1.44). Catalysed by 6-phosphogluconate dehydrogenase: gnd (syc1460_c).
  6-Phospho-D-gluconate <=> D-Ribulose 5-phosphate. 6-Phospho-D-gluconate + NAD+ <=> D-Ribulose 5-phosphate + CO2 + NADH + H+ (R10221, EC 1.1.1.343). Catalysed by 6-phosphogluconate dehydrogenase: gnd.
  beta-D-Glucose 6-phosphate <=> D-Glucono-1,5-lactone 6-phosphate. beta-D-Glucose 6-phosphate + NAD+ <=> D-Glucono-1,5-lactone 6-phosphate + NADH + H+ (R10907, EC 1.1.1.363). Catalysed by glucose-6-phosphate 1-dehydrogenase: zwf.
  alpha-D-Glucose 6-phosphate <=> beta-D-Fructose 6-phosphate (R02740, EC 5.3.1.9). Catalysed by glucose-6-phosphate isomerase: pgi.
  alpha-D-Glucose 6-phosphate <=> D-Fructose 6-phosphate (R13199, EC 5.3.1.9). Catalysed by glucose-6-phosphate isomerase: pgi.
  D-Glucose 1-phosphate <=> D-Glucose 6-phosphate (R08639, EC 5.4.2.2). Catalysed by phosphoglucomutase: syc1350_d.
  D-Glucose 6-phosphate <=> D-Glucose. ATP + D-Glucose <=> ADP + D-Glucose 6-phosphate (R00299, EC 2.7.1.2). Catalysed by glucokinase: glk (syc1291_c); glucokinase: xylR (syc1981_c).
  D-Glucose 6-phosphate <=> D-Fructose 6-phosphate (R00771, EC 5.3.1.9). Catalysed by glucose-6-phosphate isomerase: pgi.
  1D-myo-Inositol 3-phosphate <=> myo-Inositol. 1D-myo-Inositol 3-phosphate + H2O <=> myo-Inositol + Orthophosphate (R01187, EC 3.1.3.25). Catalysed by myo-inositol-1(or 4)-monophosphatase: impA (syc1528_c), syc2329_c.
  Starch <=> D-Glucose 1-phosphate. Starch + Orthophosphate <=> Amylose + D-Glucose 1-phosphate (R02111, EC 2.4.1.1). Catalysed by glycogen phosphorylase: glgP (syc1269_d); 4-alpha-glucanotransferase: syc0527_c.
  L-Homoserine <=> O-Succinyl-L-homoserine. Succinyl-CoA + L-Homoserine <=> CoA + O-Succinyl-L-homoserine (R01777, EC 2.3.1.46). Catalysed by homoserine O-acetyltransferase/O-succinyltransferase: metX (syc2377_c); homoserine O-succinyltransferase/O-acetyltransferase: metA (syc1142_c).
  Succinate <=> Fumarate. Quinone + Succinate <=> Hydroquinone + Fumarate (R02164, EC 1.3.5.1). Catalysed by succinate dehydrogenase flavoprotein subunit: sdhA (syc0884_d); succinate dehydrogenase iron-sulfur subunit: sdhB (syc2519_d); succinate dehydrogenase cytochrome b subunit: syc1199_d.
  (2'S)-Deoxymyxol 2'-alpha-L-fucoside <=> (3R,2'S)-Myxol 2'-alpha-L-fucoside (R07556, EC 1.14.13.-). Catalysed by beta-carotene hydroxylase: crtR.
  Geranyl diphosphate <=> all-trans-Nonaprenyl diphosphate. Geranyl diphosphate + 7 Isopentenyl diphosphate <=> all-trans-Nonaprenyl diphosphate + 7 Diphosphate (R09250, EC 2.5.1.84). Catalysed by all-trans-nonaprenyl-diphosphate synthase: sds.
  Links Echinenone and 3'-Hydroxyechinenone. Echinenone + 2 Reduced ferredoxin + H+ + Oxygen <=> 3'-Hydroxyechinenone + 2 Oxidized ferredoxin + H2O (R07561, EC 1.14.13.-). Catalysed by beta-carotene hydroxylase: crtR.
  Penicillin <=> Penicilloic acid. Penicillin + H2O <=> Penicilloic acid (R06363, EC 3.5.2.6). Catalysed by beta-lactamase class A: ampC (syc0060_d).
  Fe-coproporphyrin III <=> Coproporphyrin III. Fe-coproporphyrin III + 2 H+ <=> Coproporphyrin III + Fe2+ (R11329, EC 4.99.1.9). Catalysed by protoporphyrin/coproporphyrin ferrochelatase: hemH.
  Aminofructose 6-phosphate <=> Iminoerythrose 4-phosphate. Aminofructose 6-phosphate + D-Ribose 5-phosphate <=> Iminoerythrose 4-phosphate + Sedoheptulose 7-phosphate (R06590, EC 2.2.1.1). Catalysed by transketolase: tktA.
  AMP <=> ADP. ATP + AMP <=> 2 ADP (R00127, EC 2.7.4.3). Catalysed by adenylate kinase: adk (syc1884_d).
  IMP <=> 1-(5'-Phosphoribosyl)-5-formamido-4-imidazolecarboxamide. IMP + H2O <=> 1-(5'-Phosphoribosyl)-5-formamido-4-imidazolecarboxamide (R01127, EC 3.5.4.10). Catalysed by phosphoribosylaminoimidazolecarboxamide formyltransferase / IMP cyclohydrolase: purH (syc1119_c).
  IMP <=> Xanthosine 5'-phosphate. IMP + NAD+ + H2O <=> Xanthosine 5'-phosphate + NADH + H+ (R01130, EC 1.1.1.205). Catalysed by IMP dehydrogenase: guaB (syc2263_d).
  Xanthosine 5'-phosphate <=> Xanthosine. Xanthosine 5'-phosphate + H2O <=> Xanthosine + Orthophosphate (R02719, EC 3.1.3.5). Catalysed by 5'/3'-nucleotidase: surE (syc2030_d).
  L-Asparagine <=> L-Aspartate. L-Asparagine + H2O <=> L-Aspartate + Ammonia (R00485, EC 3.5.1.1). Catalysed by L-asparaginase: syc1340_c.
  Sulfate <=> Adenylyl sulfate. ATP + Sulfate <=> Diphosphate + Adenylyl sulfate (R00529, EC 2.7.7.4). Catalysed by sulfate adenylyltransferase: met3 (syc1217_c).
  Ethanol <=> Acetaldehyde. Ethanol + NAD+ <=> Acetaldehyde + NADH + H+ (R00754, EC 1.1.1.1). Catalysed by S-(hydroxymethyl)glutathione dehydrogenase / alcohol dehydrogenase: syc1059_d.
  5-Phosphoribosylamine <=> 5-Phospho-alpha-D-ribose 1-diphosphate. 5-Phosphoribosylamine + Diphosphate + L-Glutamate <=> L-Glutamine + 5-Phospho-alpha-D-ribose 1-diphosphate + H2O (R01072, EC 2.4.2.14). Catalysed by amidophosphoribosyltransferase: purF (syc1493_c).
  L-Leucine <=> 4-Methyl-2-oxopentanoate. L-Leucine + 2-Oxoglutarate <=> 4-Methyl-2-oxopentanoate + L-Glutamate (R01090, EC 2.6.1.42). Catalysed by branched-chain amino acid aminotransferase: livE.
  beta-D-Glucose <=> beta-D-Glucose 6-phosphate. ATP + beta-D-Glucose <=> ADP + beta-D-Glucose 6-phosphate (R01600, EC 2.7.1.2). Catalysed by glucokinase: glk; glucokinase: xylR.
  alpha-D-Glucose <=> alpha-D-Glucose 6-phosphate. ATP + alpha-D-Glucose <=> ADP + alpha-D-Glucose 6-phosphate (R01786, EC 2.7.1.2). Catalysed by glucokinase: glk; glucokinase: xylR.
  N-Acetylornithine <=> N-Acetyl-L-glutamate 5-semialdehyde. N-Acetylornithine + 2-Oxoglutarate <=> N-Acetyl-L-glutamate 5-semialdehyde + L-Glutamate (R02283, EC 2.6.1.11). Catalysed by acetylornithine/N-succinyldiaminopimelate aminotransferase: argD (syc0599_c).
  Prunasin <=> Mandelonitrile. Prunasin + H2O <=> Mandelonitrile + D-Glucose (R02558, EC 3.2.1.21). Catalysed by beta-glucosidase: bgl.
  Prunasin <=> Amygdalin. Prunasin + D-Glucose <=> Amygdalin + H2O (R02985, EC 3.2.1.21). Catalysed by beta-glucosidase: bgl.
  5-Phosphoribosylamine <=> 5'-Phosphoribosylglycinamide. ATP + 5-Phosphoribosylamine + Glycine <=> ADP + Orthophosphate + 5'-Phosphoribosylglycinamide (R04144, EC 6.3.4.13). Catalysed by phosphoribosylamine---glycine ligase: purD (syc0617_d).
  5'-Phosphoribosylglycinamide <=> 5'-Phosphoribosyl-N-formylglycinamide. 10-Formyltetrahydrofolate + 5'-Phosphoribosylglycinamide <=> Tetrahydrofolate + 5'-Phosphoribosyl-N-formylglycinamide (R04325, EC 2.1.2.2). Catalysed by phosphoribosylglycinamide formyltransferase 1: purN (syc0584_d).
  5'-Phosphoribosyl-N-formylglycinamide <=> 2-(Formamido)-N1-(5'-phosphoribosyl)acetamidine. ATP + 5'-Phosphoribosyl-N-formylglycinamide + L-Glutamine + H2O <=> ADP + Orthophosphate + 2-(Formamido)-N1-(5'-phosphoribosyl)acetamidine + L-Glutamate (R04463, EC 6.3.5.3). Catalysed by phosphoribosylformylglycinamidine synthase subunit PurS: syc0721_c; phosphoribosylformylglycinamidine synthase subunit PurQ / glutaminase: purL; phosphoribosylformylglycinamidine synthase subunit PurL: purL (syc1494_c).
  2-(Formamido)-N1-(5'-phosphoribosyl)acetamidine <=> Aminoimidazole ribotide. ATP + 2-(Formamido)-N1-(5'-phosphoribosyl)acetamidine <=> ADP + Orthophosphate + Aminoimidazole ribotide (R04208, EC 6.3.3.1). Catalysed by phosphoribosylformylglycinamidine cyclo-ligase: purM (syc0689_c).
  Aminoimidazole ribotide <=> 5-Carboxyamino-1-(5-phospho-D-ribosyl)imidazole. ATP + Aminoimidazole ribotide + HCO3- <=> ADP + Orthophosphate + 5-Carboxyamino-1-(5-phospho-D-ribosyl)imidazole (R07404, EC 6.3.4.18). Catalysed by 5-(carboxyamino)imidazole ribonucleotide synthase: purK (syc0128_c).
  5-Carboxyamino-1-(5-phospho-D-ribosyl)imidazole <=> 1-(5-Phospho-D-ribosyl)-5-amino-4-imidazolecarboxylate (R07405, EC 5.4.99.18). Catalysed by 5-(carboxyamino)imidazole ribonucleotide mutase: purE (syc1077_c).
  1-(5-Phospho-D-ribosyl)-5-amino-4-imidazolecarboxylate <=> 1-(5'-Phosphoribosyl)-5-amino-4-(N-succinocarboxamide)-imidazole. ATP + 1-(5-Phospho-D-ribosyl)-5-amino-4-imidazolecarboxylate + L-Aspartate <=> ADP + Orthophosphate + 1-(5'-Phosphoribosyl)-5-amino-4-(N-succinocarboxamide)-imidazole (R04591, EC 6.3.2.6). Catalysed by phosphoribosylaminoimidazole-succinocarboxamide synthase: purC (syc0615_c).
  1-(5'-Phosphoribosyl)-5-amino-4-(N-succinocarboxamide)-imidazole <=> 1-(5'-Phosphoribosyl)-5-amino-4-imidazolecarboxamide. 1-(5'-Phosphoribosyl)-5-amino-4-(N-succinocarboxamide)-imidazole <=> Fumarate + 1-(5'-Phosphoribosyl)-5-amino-4-imidazolecarboxamide (R04559, EC 4.3.2.2). Catalysed by adenylosuccinate lyase: purB (syc1198_d).
  1-(5'-Phosphoribosyl)-5-amino-4-imidazolecarboxamide <=> 1-(5'-Phosphoribosyl)-5-formamido-4-imidazolecarboxamide. 10-Formyltetrahydrofolate + 1-(5'-Phosphoribosyl)-5-amino-4-imidazolecarboxamide <=> Tetrahydrofolate + 1-(5'-Phosphoribosyl)-5-formamido-4-imidazolecarboxamide (R04560, EC 2.1.2.3). Catalysed by phosphoribosylaminoimidazolecarboxamide formyltransferase / IMP cyclohydrolase: purH.
  5'-Phosphoribosylglycinamide <=> 5'-Phosphoribosyl-N-formylglycinamide. Formate + ATP + 5'-Phosphoribosylglycinamide <=> ADP + Orthophosphate + 5'-Phosphoribosyl-N-formylglycinamide (R06974, EC 6.3.1.21). Catalysed by phosphoribosylglycinamide formyltransferase 2: purT (syc0935_d).
  Chlorophyllide <=> Protochlorophyllide. Chlorophyllide + NADP+ <=> Protochlorophyllide + NADPH + H+ (R03845, EC 1.3.1.33). Catalysed by protochlorophyllide reductase: por (syc1603_d).
  Chlorophyllide <=> Protochlorophyllide. Chlorophyllide + Oxidized ferredoxin + 2 ADP + 2 Orthophosphate <=> Protochlorophyllide + Reduced ferredoxin + 2 ATP + 2 H2O (R06282, EC 1.3.7.7). Catalysed by light-independent protochlorophyllide reductase subunit L: chlL (syc0137_c); light-independent protochlorophyllide reductase subunit N: chlN (syc0136_c); light-independent protochlorophyllide reductase subunit B: chlB (syc2256_d).
  Chlorophyllide <=> Chlorophyll a. Chlorophyllide + Phytyl diphosphate <=> Chlorophyll a + Diphosphate (R06284, EC 2.5.1.62). Catalysed by chlorophyll/bacteriochlorophyll a synthase: chlG (syc2009_d).
  Chlorophyllide b <=> Chlorophyll b. Chlorophyllide b + Phytyl diphosphate <=> Chlorophyll b + Diphosphate (R09067, EC 2.5.1.62). Catalysed by chlorophyll/bacteriochlorophyll a synthase: chlG.
  Bacteriochlorophyllide a <=> Geranylgeranyl bacteriochlorophyllide a. Geranylgeranyl diphosphate + Bacteriochlorophyllide a <=> Geranylgeranyl bacteriochlorophyllide a + Diphosphate (R11514, EC 2.5.1.133). Catalysed by chlorophyll/bacteriochlorophyll a synthase: chlG.
  Divinyl chlorophyllide a <=> Divinylprotochlorophyllide. Divinyl chlorophyllide a + NADP+ <=> Divinylprotochlorophyllide + NADPH + H+ (R06286, EC 1.3.1.33). Catalysed by protochlorophyllide reductase: por.
  Bacteriochlorophyll a <=> Geranylgeranyl bacteriochlorophyllide a. Bacteriochlorophyll a + 3 NADP+ <=> Geranylgeranyl bacteriochlorophyllide a + 3 NADPH + 3 H+ (R11226, EC 1.3.1.111). Catalysed by geranylgeranyl diphosphate/geranylgeranyl-bacteriochlorophyllide a reductase: chlP.
  UDP-glucose <=> D-Glucose 1-phosphate. UTP + D-Glucose 1-phosphate <=> Diphosphate + UDP-glucose (R00289, EC 2.7.7.9). Catalysed by UTP---glucose-1-phosphate uridylyltransferase: syc2123_d.
  D-Fructose <=> D-Fructose 6-phosphate. ATP + D-Fructose <=> ADP + D-Fructose 6-phosphate (R00760, EC 2.7.1.4). Catalysed by fructokinase: cscK (syc1388_c).
  UDP-glucose <=> Sucrose 6'-phosphate. UDP-glucose + D-Fructose 6-phosphate <=> UDP + Sucrose 6'-phosphate (R00766, EC 2.4.1.14). Catalysed by sucrose-phosphate synthase: sps (syc0730_d).
  Links UDP-glucose and UDP-6-sulfoquinovose. UDP-glucose + Sulfite <=> UDP-6-sulfoquinovose + H2O (R05775, EC 3.13.1.1). Catalysed by UDP-sulfoquinovose synthase: sqdB (syc0945_c).
  Prephytoene diphosphate <=> all-trans-Phytoene + Diphosphate (R07270, EC 2.5.1.32). Catalysed by 15-cis-phytoene synthase: pys.
  Enzyme N6-(dihydrolipoyl)lysine + NAD+ <=> Enzyme N6-(lipoyl)lysine + NADH + H+ (R07618, EC 1.8.1.4). Catalysed by dihydrolipoyl dehydrogenase: phdD.

Other genes on the map
  plsX (syc0103_c): fatty acid/phospholipid synthesis protein [K03621; EC 2.3.1.274]
  syc1946_d: hypothetical protein [K12251; EC 3.5.1.53]

Modules complete in this genome
  Lysine biosynthesis, DAP aminotransferase pathway, aspartate => lysine (M00527)
  Valine/isoleucine biosynthesis, pyruvate => valine / 2-oxobutanoate => isoleucine (M00019)
  Cysteine biosynthesis, serine => cysteine (M00021)
  Tryptophan biosynthesis, chorismate => tryptophan (M00023)
  C10-C20 isoprenoid biosynthesis, bacteria (M00364)
  Threonine biosynthesis, aspartate => homoserine => threonine (M00018)
  Heme biosynthesis, plants and bacteria, glutamate => heme (M00121)
  C5 isoprenoid biosynthesis, non-mevalonate pathway (M00096)
  Lycopene biosynthesis, geranylgeranyl-PP => lycopene (M00097)
  Leucine biosynthesis, 2-oxoisovalerate => 2-oxoisocaproate (M00432)
  dTDP-L-Rha biosynthesis, Glc-1P => dTDP-L-Rha (M00793)
  Zeaxanthin biosynthesis, lycopene => beta-carotene => zeaxanthin (M01045)
